AGORA2 Bacteroides vulgatus ERR2230128: Nucleotide interconversion
Organism: Bacteroides vulgatus ERR2230128
55 reactions and 30 genes.

1. 2,3-Cyclic UMP 3-nucleotidohydrolase, EC 3.1.4.16
   2,3-cyclic UMP(1-) + H2O -> 3-UMP(2-) + H+  (cytosol)
   Genes: ERR2230128.contigs.RAST.CDS.4367
   MetaNetX MNXR34

2. 2,3-Cyclic CMP 3-nucleotidohydrolase, EC 3.1.4.16
   2,3-Cyclic CMP + H2O -> 3-cmp + H+  (cytosol)
   Genes: ERR2230128.contigs.RAST.CDS.4367
   MetaNetX MNXR35

3. 2,3-Cyclic AMP 3-nucleotidohydrolase, EC 3.1.4.16
   2,3-Cyclic AMP + H2O -> 3-AMP(2-) + H+  (cytosol)
   Genes: ERR2230128.contigs.RAST.CDS.4367
   MetaNetX MNXR36

4. 2,3-Cyclic GMP 3-nucleotidohydrolase, EC 3.1.4.16
   2,3-Cyclic GMP + H2O -> 3-GMP + H+  (cytosol)
   Genes: ERR2230128.contigs.RAST.CDS.4367
   MetaNetX MNXR37

5. Adenylate Kinase, EC 2.7.4.3
   AMP + ATP <-> 2 ADP  (cytosol)
   Genes: ERR2230128.contigs.RAST.CDS.4389
   Rhea 12976; KEGG R00127; MetaNetX MNXR95450

6. adenylate kinase (Inorganic triphosphate), EC 2.7.4.3
   AMP + triphosphate(5-) <-> ADP + Diphosphate  (cytosol)
   Genes: ERR2230128.contigs.RAST.CDS.4389
   MetaNetX MNXR480

7. ADPribose Diphosphatase, EC 3.6.1.13
   ADPribose + H2O -> AMP + 2 H+ + alpha-D-Ribose 5-phosphate  (cytosol)
   Genes: ERR2230128.contigs.RAST.CDS.2566
   MetaNetX MNXR95480

8. Adenylosuccinate Synthase, EC 6.3.4.4
   L-aspartate + GTP + IMP -> N6-(1,2-Dicarboxyethyl)-AMP + GDP + 2 H+ + phosphate  (cytosol)
   Genes: ERR2230128.contigs.RAST.CDS.171
   Rhea 15756; KEGG R01135; MetaNetX MNXR95495

9. AMP nucleosidase, EC 3.2.2.4
   AMP + H2O -> Adenine + alpha-D-Ribose 5-phosphate  (cytosol)
   Genes: ERR2230128.contigs.RAST.CDS.3987
   MetaNetX MNXR68363

10. Purine-Nucleoside Phosphorylase (Adenosine), EC 2.4.2.1
   Adenosine + phosphate <-> Adenine + alpha-D-Ribose 1-phosphate  (cytosol)
   Genes: ERR2230128.contigs.RAST.CDS.2477 or ERR2230128.contigs.RAST.CDS.236
   Rhea 27645; KEGG R01561; MetaNetX MNXR103343

11. Purine-Nucleoside Phosphorylase (Xanthosine), EC 2.4.2.-, 2.4.2.1
   phosphate + xanthosine <-> alpha-D-Ribose 1-phosphate + Xanthine  (cytosol)
   Genes: ERR2230128.contigs.RAST.CDS.2477 or ERR2230128.contigs.RAST.CDS.236
   Rhea 27641; KEGG R02297; MetaNetX MNXR103349

12. 3, 5-Bisphosphate Nucleotidase, EC 3.1.3.7, 3.1.3.97
   H2O + adenosine 3,5-bismonophosphate(4-) -> AMP + phosphate  (cytosol)
   Genes: ERR2230128.contigs.RAST.CDS.351
   Rhea 10043; KEGG R00188; MetaNetX MNXR96321

13. ATPcytidine 5-Phosphotransferase, EC 2.7.1.213, 2.7.1.48
   ATP + Cytidine -> ADP + CMP + H+  (cytosol)
   Genes: ERR2230128.contigs.RAST.CDS.3053 or ERR2230128.contigs.RAST.CDS.612
   Rhea 24677; KEGG R00513; MetaNetX MNXR97041

14. cytidine kinase (GTP), EC 2.7.1.213, 2.7.1.48
   Cytidine + GTP -> CMP + GDP + H+  (cytosol)
   Genes: ERR2230128.contigs.RAST.CDS.3053 or ERR2230128.contigs.RAST.CDS.612
   Rhea 28165; KEGG R00517; MetaNetX MNXR97042

15. Cytidylate Kinase (CMP), EC 2.7.4.14, 2.7.4.25
   ATP + CMP <-> ADP + CDP  (cytosol)
   Genes: ERR2230128.contigs.RAST.CDS.2124 or ERR2230128.contigs.RAST.CDS.951
   Rhea 11603; KEGG R00512; MetaNetX MNXR97047

16. Nucleoside-Diphosphate Kinase (ATP:CDP), EC 2.7.4.6
   ATP + CDP <-> ADP + CTP  (cytosol)
   Genes: ERR2230128.contigs.RAST.CDS.2430
   Rhea 25240; KEGG R00570; MetaNetX MNXR101936

17. ribonucleoside-triphosphate reductase (CTP), EC 1.17.4.2
   CTP + Reduced thioredoxin -> dCTP + H2O + Oxidized thioredoxin  (cytosol)
   Genes: ERR2230128.contigs.RAST.CDS.773
   KEGG R02022; MetaNetX MNXR104076

18. Nucleoside-Diphosphate Kinase (ATP:dCDP), EC 2.7.4.6
   ATP + dCDP <-> ADP + dCTP  (cytosol)
   Genes: ERR2230128.contigs.RAST.CDS.2430
   Rhea 27681; KEGG R02326; MetaNetX MNXR101939

19. Ribonucleoside-Diphosphate Reductase (CDP), EC 1.17.4.1
   CDP + Reduced thioredoxin -> dCDP + H2O + Oxidized thioredoxin  (cytosol)
   Genes: ERR2230128.contigs.RAST.CDS.3298 or ERR2230128.contigs.RAST.CDS.3299
   KEGG R02024; MetaNetX MNXR104064

20. Cytidylate Kinase (dCMP), EC 2.7.4.13, 2.7.4.14, 2.7.4.25
   ATP + dCMP <-> ADP + dCDP  (cytosol)
   Genes: ERR2230128.contigs.RAST.CDS.2124 or ERR2230128.contigs.RAST.CDS.951
   Rhea 25097; KEGG R01665; MetaNetX MNXR97053

21. Deoxyguanylate Kinase (dGMP:ATP), EC 2.7.4.12, 2.7.4.13, 2.7.4.8
   ATP + dGMP <-> ADP + dGDP  (cytosol)
   Genes: ERR2230128.contigs.RAST.CDS.763
   Rhea 12700; KEGG R02090; MetaNetX MNXR97320

22. Nucleoside-Diphosphate Kinase (ATP:dGDP), EC 2.7.4.6
   ATP + dGDP <-> ADP + dGTP  (cytosol)
   Genes: ERR2230128.contigs.RAST.CDS.2430
   Rhea 27693; KEGG R01857; MetaNetX MNXR96118

23. Deoxyuridine Kinase (ATP:Deoxyuridine), EC 2.7.1.145, 2.7.1.21
   ATP + Deoxyuridine -> ADP + dUMP + H+  (cytosol)
   Genes: ERR2230128.contigs.RAST.CDS.4454
   Rhea 28209; KEGG R02099; MetaNetX MNXR97817

24. Thymidylate Synthase, EC 2.1.1.45
   dUMP + 5,10-Methylenetetrahydrofolate -> 7,8-Dihydrofolate + dTMP  (cytosol)
   Genes: ERR2230128.contigs.RAST.CDS.58 or ERR2230128.contigs.RAST.CDS.1074 or ERR2230128.contigs.RAST.CDS.1639 or ERR2230128.contigs.RAST.CDS.2112
   KEGG R02101; MetaNetX MNXR104889

25. DTMP Kinase, EC 2.7.4.12, 2.7.4.13, 2.7.4.9
   ATP + dTMP -> ADP + dTDP  (cytosol)
   Rhea 13520; KEGG R02094; MetaNetX MNXR97804

26. Nucleoside-Diphosphate Kinase (ATP:dTDP), EC 2.7.4.6
   ATP + dTDP <-> ADP + dTTP  (cytosol)
   Genes: ERR2230128.contigs.RAST.CDS.2430
   Rhea 27685; KEGG R02093; MetaNetX MNXR101937

27. Deoxyuridine Phosphorylase, EC 2.4.2.1, 2.4.2.2, 2.4.2.3, 2.4.2.4
   Deoxyuridine + phosphate <-> 2-Deoxy-D-ribose 1-phosphate + uracil  (cytosol)
   Genes: ERR2230128.contigs.RAST.CDS.236 or ERR2230128.contigs.RAST.CDS.2477
   Rhea 22827; KEGG R02484; MetaNetX MNXR97818

28. Guanylate Kinase (GMP:ATP), EC 2.7.4.8
   ATP + GMP <-> ADP + GDP  (cytosol)
   Genes: ERR2230128.contigs.RAST.CDS.763
   Rhea 20783; KEGG R00332; MetaNetX MNXR100144

29. IMP Dehydrogenase, EC 1.1.1.205
   H2O + IMP + NAD+ -> H+ + NADH + Xanthosine 5-phosphate  (cytosol)
   Genes: ERR2230128.contigs.RAST.CDS.343
   Rhea 11711; KEGG R01130; MetaNetX MNXR100830

30. 5-Nucleotidase (XMP), EC 3.1.3.5
   H2O + Xanthosine 5-phosphate -> phosphate + xanthosine  (cytosol)
   Genes: ERR2230128.contigs.RAST.CDS.678 or ERR2230128.contigs.RAST.CDS.679 or ERR2230128.contigs.RAST.CDS.4367
   Rhea 28533; KEGG R02719; MetaNetX MNXR102029

31. Nucleoside-Diphosphate Kinase (ATP:GDP), EC 2.7.4.6
   ATP + GDP <-> ADP + GTP  (cytosol)
   Genes: ERR2230128.contigs.RAST.CDS.2430
   Rhea 27689; KEGG R00330; MetaNetX MNXR96119

32. Nucleoside-Diphosphate Kinase (ATP:UDP), EC 2.7.4.6
   ATP + UDP <-> ADP + UTP  (cytosol)
   Genes: ERR2230128.contigs.RAST.CDS.2430
   Rhea 25101; KEGG R00156; MetaNetX MNXR101935

33. CTP Synthase (NH3), EC 6.3.4.2
   ATP + Ammonium + UTP -> ADP + CTP + 2 H+ + phosphate  (cytosol)
   Genes: ERR2230128.contigs.RAST.CDS.3946
   Rhea 16600; KEGG R00571; MetaNetX MNXR96944

34. UTPcytidine 5-phosphotransferase, EC 2.7.1.48
   Cytidine + UTP -> CMP + H+ + UDP  (cytosol)
   Genes: ERR2230128.contigs.RAST.CDS.3053 or ERR2230128.contigs.RAST.CDS.612
   MetaNetX MNXR73672

35. ribonucleoside-triphosphate reductase (UTP), EC 1.17.4.2
   Reduced thioredoxin + UTP -> dUTP + H2O + Oxidized thioredoxin  (cytosol)
   Genes: ERR2230128.contigs.RAST.CDS.773
   KEGG R02023; MetaNetX MNXR104079

36. Nucleoside-Diphosphate Kinase (ATP:dUDP), EC 2.7.4.6
   ATP + dUDP <-> ADP + dUTP  (cytosol)
   Genes: ERR2230128.contigs.RAST.CDS.2430
   Rhea 28585; KEGG R02331; MetaNetX MNXR101938

37. 5-Nucleotidase (dAMP), EC 3.1.3.5, 3.1.3.89
   dAMP(2-) + H2O -> 2-deoxyadenosine + phosphate  (cytosol)
   Genes: ERR2230128.contigs.RAST.CDS.4367 or ERR2230128.contigs.RAST.CDS.678 or ERR2230128.contigs.RAST.CDS.679
   Rhea 29374; KEGG R02088; MetaNetX MNXR102036

38. 5-Nucleotidase (AMP), EC 3.1.3.5
   AMP + H2O -> Adenosine + phosphate  (cytosol)
   Genes: ERR2230128.contigs.RAST.CDS.678 or ERR2230128.contigs.RAST.CDS.679 or ERR2230128.contigs.RAST.CDS.4367
   Rhea 29378; KEGG R00183; MetaNetX MNXR102037

39. 5-Nucleotidase (dGMP), EC 3.1.3.5, 3.1.3.89
   dGMP + H2O -> Deoxyguanosine + phosphate  (cytosol)
   Genes: ERR2230128.contigs.RAST.CDS.678 or ERR2230128.contigs.RAST.CDS.679 or ERR2230128.contigs.RAST.CDS.4367
   Rhea 29382; KEGG R01968; MetaNetX MNXR102038

40. 5-Nucleotidase (GMP), EC 3.1.3.5
   GMP + H2O -> Guanosine + phosphate  (cytosol)
   Genes: ERR2230128.contigs.RAST.CDS.4367 or ERR2230128.contigs.RAST.CDS.678 or ERR2230128.contigs.RAST.CDS.679
   Rhea 27717; KEGG R01227; MetaNetX MNXR100381

41. guanosine-3,5-bis(diphosphate) 3-diphosphatase, EC 3.1.7.2
   H2O + Guanosine 3,5-bis(diphosphate) -> GDP + Diphosphate  (cytosol)
   Genes: ERR2230128.contigs.RAST.CDS.219
   MetaNetX MNXR69771

42. Ribonucleoside-Diphosphate Reductase (ADP), EC 1.17.4.1
   ADP + Reduced thioredoxin -> dADP + H2O + Oxidized thioredoxin  (cytosol)
   Genes: ERR2230128.contigs.RAST.CDS.3298 or ERR2230128.contigs.RAST.CDS.3299
   KEGG R02017; MetaNetX MNXR104060

43. guanylate kinase (GMPdATP), EC 2.7.4.8
   dATP + GMP <-> dADP + GDP  (cytosol)
   Genes: ERR2230128.contigs.RAST.CDS.763
   MetaNetX MNXR69139

44. Nucleoside-Diphosphate Kinase (ATP:dADP), EC 2.7.4.6
   ATP + dADP <-> ADP + dATP  (cytosol)
   Genes: ERR2230128.contigs.RAST.CDS.2430
   Rhea 27677; KEGG R01137; MetaNetX MNXR101940

45. ATP:AMP Phosphotransferase Ec:2.7.4.11
   ATP + dAMP(2-) <-> ADP + dADP  (cytosol)
   Genes: ERR2230128.contigs.RAST.CDS.4389
   MetaNetX MNXR68634

46. Ribonucleoside-Diphosphate Reductase (GDP), EC 1.17.4.1
   GDP + Reduced thioredoxin -> dGDP + H2O + Oxidized thioredoxin  (cytosol)
   Genes: ERR2230128.contigs.RAST.CDS.3298 or ERR2230128.contigs.RAST.CDS.3299
   KEGG R02019; MetaNetX MNXR104062

47. Ribonucleoside-Diphosphate Reductase (UDP), EC 1.17.4.1
   Reduced thioredoxin + UDP -> dUDP + H2O + Oxidized thioredoxin  (cytosol)
   Genes: ERR2230128.contigs.RAST.CDS.3298 or ERR2230128.contigs.RAST.CDS.3299
   KEGG R02018; MetaNetX MNXR104066

48. ribonucleoside-triphosphate reductase (ATP), EC 1.17.4.2
   ATP + Reduced thioredoxin -> dATP + H2O + Oxidized thioredoxin  (cytosol)
   Genes: ERR2230128.contigs.RAST.CDS.773
   KEGG R02014; MetaNetX MNXR104070

49. ribonucleoside-triphosphate reductase (GTP), EC 1.17.4.2
   GTP + Reduced thioredoxin -> dGTP + H2O + Oxidized thioredoxin  (cytosol)
   Genes: ERR2230128.contigs.RAST.CDS.773
   KEGG R02020; MetaNetX MNXR104073

50. Sulfate Adenylyltransferase, EC 2.7.7.4
   ATP + H+ + sulfate -> 5-adenylyl sulfate(2-) + Diphosphate  (cytosol)
   Genes: ERR2230128.contigs.RAST.CDS.354 or ERR2230128.contigs.RAST.CDS.355
   KEGG R00529; MetaNetX MNXR104240

51. Adenylyl-Sulfate Kinase, EC 2.7.1.25
   5-adenylyl sulfate(2-) + ATP -> ADP + H+ + Phosphoadenosine phosphosulfate  (cytosol)
   Genes: ERR2230128.contigs.RAST.CDS.353
   Rhea 24155; KEGG R00509; MetaNetX MNXR95159

52. Thymidine Kinase (ATP:Thymidine), EC 2.7.1.145, 2.7.1.21
   ATP + Thymidine -> ADP + dTMP + H+  (cytosol)
   Genes: ERR2230128.contigs.RAST.CDS.4454
   KEGG R01567; MetaNetX MNXR104885

53. uridylate kinase (UMP), EC 2.7.4.22
   ATP + UMP -> ADP + UDP  (cytosol)

54. ITPcytidine 5-phosphotransferase, EC 2.7.4.14
   Cytidine + ITP(3-) -> CMP + H+ + IDP(3-)  (cytosol)
   Genes: ERR2230128.contigs.RAST.CDS.951 or ERR2230128.contigs.RAST.CDS.2124
   MetaNetX MNXR73711

55. Nucleoside-Diphosphate Kinase (ATP:IDP), EC 2.7.4.6
   ATP + IDP(3-) <-> ADP + ITP(3-)  (cytosol)
   Genes: ERR2230128.contigs.RAST.CDS.2430
   Rhea 30350; KEGG R00722; MetaNetX MNXR101941